Transport reactions in Homo sapiens (part 20 of 22)
Subsystem of blankName (saracardoso/Metabolic_Models), a genome-scale metabolic model of Homo sapiens. It holds 4034 reactions and 586 genes.

3583. MAR06351
   Na+ [extracellular] + uridine [extracellular] => Na+ [cytosol] + uridine [cytosol]
   Genes: SLC28A2 or SLC28A1
   Evidence: PMID 12856181, 10772724
   MetaNetX MNXR105167 Closed in the default model.

3584. MAR07719
   uridine [cytosol] => uridine [mitochondria]
   Genes: SLC29A1
   MetaNetX MNXR105165 Closed in the default model.

3585. MAR08862
   uridine [cytosol] => uridine [nucleus]
   MetaNetX MNXR105165 Closed in the default model.

3586. MAR07718
   uridine [cytosol] => uridine [lysosome]
   Genes: SLC29A3
   MetaNetX MNXR105165 Closed in the default model.

3587. MAR06358
   2 Na+ [extracellular] + uridine [extracellular] => 2 Na+ [cytosol] + uridine [cytosol]
   Genes: SLC28A3
   Evidence: PMID 12856181
   MetaNetX MNXR105168 Closed in the default model.

3588. Uridine Transport in via Proton Symport Reversible
   H+ [extracellular] + uridine [extracellular] => H+ [cytosol] + uridine [cytosol]
   Genes: SLC28A3
   Rhea 29954, 29951; MetaNetX MNXR105166 Closed in the default model.

3589. MAR05039
   deoxyadenosine [extracellular] + Na+ [extracellular] => deoxyadenosine [cytosol] + Na+ [cytosol]
   Genes: SLC28A1
   Evidence: PMID 12856181, 10772724
   MetaNetX MNXR105433 Closed in the default model.

3590. MAR06367
   deoxyadenosine [cytosol] <=> deoxyadenosine [extracellular]
   Genes: SLC29A1 or SLC29A2
   Evidence: PMID 12838422, 12006583, 14747464, 16595656, 17187757, 17279066, 7479738
   MetaNetX MNXR97081

3591. MAR06363
   deoxyadenosine [extracellular] + 2 Na+ [extracellular] => deoxyadenosine [cytosol] + 2 Na+ [cytosol]
   Genes: SLC28A3
   Evidence: PMID 12856181 Closed in the default model.

3592. MAR05040
   deoxycytidine [extracellular] + Na+ [extracellular] => deoxycytidine [cytosol] + Na+ [cytosol]
   Genes: SLC28A1
   Evidence: PMID 12856181, 10772724
   MetaNetX MNXR105434 Closed in the default model.

3593. MAR06368
   deoxycytidine [cytosol] <=> deoxycytidine [extracellular]
   Genes: SLC29A1 or SLC29A2
   Evidence: PMID 12838422, 12006583, 14747464, 16595656, 17187757, 17279066, 7479738
   MetaNetX MNXR97208

3594. MAR06364
   deoxycytidine [extracellular] + 2 Na+ [extracellular] => deoxycytidine [cytosol] + 2 Na+ [cytosol]
   Genes: SLC28A3
   Evidence: PMID 12856181 Closed in the default model.

3595. MAR08475
   deoxycytidine [cytosol] <=> deoxycytidine [mitochondria]
   Genes: SLC29A1 or SLC29A2
   Evidence: PMID 12838422, 12006583, 14747464, 16595656, 17187757, 17279066, 7479738

3596. MAR08476
   deoxycytidine [cytosol] <=> deoxycytidine [nucleus]
   Genes: SLC29A1 or SLC29A2
   Evidence: PMID 12838422, 12006583, 14747464, 16595656, 17187757, 17279066, 7479738

3597. MAR05041
   deoxyguanosine [extracellular] + Na+ [extracellular] => deoxyguanosine [cytosol] + Na+ [cytosol]
   Genes: SLC28A2
   Evidence: PMID 12856181, 10772724
   MetaNetX MNXR105435 Closed in the default model.

3598. MAR06366
   deoxyguanosine [cytosol] => deoxyguanosine [extracellular]
   Genes: SLC29A1 or SLC29A2
   Evidence: PMID 12838422, 12006583, 14747464, 16595656, 17187757, 17279066, 7479738
   MetaNetX MNXR97324 Closed in the default model.

3599. MAR06359
   deoxyguanosine [extracellular] + 2 Na+ [extracellular] => deoxyguanosine [cytosol] + 2 Na+ [cytosol]
   Genes: SLC28A3
   Evidence: PMID 12856181 Closed in the default model.

3600. MAR04997
   deoxyguanosine [cytosol] => deoxyguanosine [mitochondria]
   Genes: SLC29A1 or SLC29A2
   Evidence: PMID 12006583, 16595656, 17187757, 3566277
   MetaNetX MNXR97324

3601. MAR05444
   ATP [cytosol] + H2O [cytosol] + S-glutathionyl-2-4-dinitrobenzene [cytosol] => ADP [cytosol] + H+ [cytosol] + Pi [cytosol] + S-glutathionyl-2-4-dinitrobenzene [extracellular]
   Genes: ABCC5
   MetaNetX MNXR105502 Closed in the default model.

3602. MAR05445
   ATP [cytosol] + H2O [cytosol] + S-glutathionyl-ethacrynic acid [cytosol] => ADP [cytosol] + H+ [cytosol] + Pi [cytosol] + S-glutathionyl-ethacrynic acid [extracellular]
   Genes: ABCC5
   MetaNetX MNXR105503 Closed in the default model.

3603. MAR05987
   Fe2+ [extracellular] + H+ [extracellular] => Fe2+ [cytosol] + H+ [cytosol]
   Genes: SLC11A1 or SLC11A2 or SLC40A1
   Evidence: PMID 14530970
   Rhea 29581, 29579; MetaNetX MNXR99505

3604. MAR09197
   Fe2+ [cytosol] => Fe2+ [extracellular]
   Genes: SLC40A1
   Rhea 28487, 28486 Closed in the default model.

3605. MAR05420
   Fe2+ [cytosol] => Fe2+ [mitochondria]
   Genes: SLC25A37 or SLC25A28
   MetaNetX MNXR99501

3606. Transport of Iron (Fe2+), Mitochondrial
   Fe2+ [cytosol] + H+ [inner mitochondria] => Fe2+ [mitochondria] + H+ [mitochondria]
   Evidence: PMID 10383398, 12755454
   MetaNetX MNXR99501 Closed in the default model.

3607. MAR05989
   H+ [extracellular] + zinc [extracellular] => H+ [cytosol] + zinc [cytosol]
   Genes: SLC7A6 or SLC39A14 or SLC11A2 or SLC39A8 or SLC39A5 or SLC39A6 or SLC39A3 or SLC39A1 or SLC39A4 or SLC39A2 or SLC39A10
   Evidence: PMID 14530970
   MetaNetX MNXR105981

3608. MAR06370
   zinc [cytosol] => zinc [extracellular]
   Genes: SLC30A1
   Evidence: PMID 12748859
   MetaNetX MNXR105280

3609. MAR06059
   H+ [extracellular] + thiamin [extracellular] => H+ [cytosol] + thiamin [cytosol]
   Genes: SLC19A2 or SLC19A3
   Evidence: PMID 14770311
   MetaNetX MNXR104829 Closed in the default model.

3610. Transport of Thiamine
   ATP [cytosol] + H2O [cytosol] + thiamin [cytosol] => ADP [cytosol] + H+ [cytosol] + Pi [cytosol] + thiamin [extracellular]
   Evidence: PMID 10964259, 8254515
   MetaNetX MNXR104816 Closed in the default model.

3611. Thiamine Transprot (Passive - Red Blood Cell)
   thiamin [extracellular] => thiamin [cytosol]
   Evidence: PMID 21749716
   MetaNetX MNXR104831 Closed in the default model.

3612. Thiamine Transport in via Proton Antiport
   H+ [cytosol] + thiamin [extracellular] <=> H+ [extracellular] + thiamin [cytosol]
   Genes: SLC19A2 or SLC19A3
   MetaNetX MNXR104829

3613. MAR06109
   bilirubin [extracellular] + HCO3- [cytosol] + S-glutathionyl-2-4-dinitrobenzene [cytosol] => bilirubin [cytosol] + HCO3- [extracellular] + S-glutathionyl-2-4-dinitrobenzene [extracellular]
   Genes: SLCO1A2 and SLCO1B3
   Evidence: PMID 14579113, 11076396
   MetaNetX MNXR106101 Closed in the default model.

3614. MAR06110
   bilirubin [extracellular] + HCO3- [cytosol] + S-glutathionyl-ethacrynic acid [cytosol] => bilirubin [cytosol] + HCO3- [extracellular] + S-glutathionyl-ethacrynic acid [extracellular]
   Genes: SLCO1A2 and SLCO1B3
   Evidence: PMID 14579113, 11076396
   MetaNetX MNXR106102 Closed in the default model.

3615. MAR06185
   HCO3- [cytosol] + prostaglandin D2 [extracellular] + S-glutathionyl-2-4-dinitrobenzene [cytosol] => HCO3- [extracellular] + prostaglandin D2 [cytosol] + S-glutathionyl-2-4-dinitrobenzene [extracellular]
   Genes: SLCO1B1
   Evidence: PMID 14579113, 11076396
   MetaNetX MNXR106176 Closed in the default model.

3616. MAR06186
   HCO3- [cytosol] + prostaglandin D2 [extracellular] + S-glutathionyl-ethacrynic acid [cytosol] => HCO3- [extracellular] + prostaglandin D2 [cytosol] + S-glutathionyl-ethacrynic acid [extracellular]
   Genes: SLCO1B1
   Evidence: PMID 14579113, 11076396
   MetaNetX MNXR106177 Closed in the default model.

3617. MAR06200
   HCO3- [cytosol] + prostaglandin F2alpha [extracellular] + S-glutathionyl-2-4-dinitrobenzene [cytosol] => HCO3- [extracellular] + prostaglandin F2alpha [cytosol] + S-glutathionyl-2-4-dinitrobenzene [extracellular]
   Genes: SLCO1B1
   Evidence: PMID 14579113, 11076396
   MetaNetX MNXR106191 Closed in the default model.

3618. MAR06201
   HCO3- [cytosol] + prostaglandin F2alpha [extracellular] + S-glutathionyl-ethacrynic acid [cytosol] => HCO3- [extracellular] + prostaglandin F2alpha [cytosol] + S-glutathionyl-ethacrynic acid [extracellular]
   Genes: SLCO1B1
   Evidence: PMID 14579113, 11076396
   MetaNetX MNXR106192 Closed in the default model.

3619. MAR06354
   deoxyinosine [extracellular] + Na+ [extracellular] => deoxyinosine [cytosol] + Na+ [cytosol]
   Genes: SLC28A2 or SLC28A3
   Evidence: PMID 12856181, 10772724
   MetaNetX MNXR106296 Closed in the default model.

3620. MAR06369
   deoxyinosine [cytosol] => deoxyinosine [extracellular]
   Genes: SLC29A1 or SLC29A2
   Evidence: PMID 12838422, 12006583, 14747464, 16595656, 17187757, 17279066, 7479738
   MetaNetX MNXR97466 Closed in the default model.

3621. MAR06365
   deoxyinosine [extracellular] + 2 Na+ [extracellular] => deoxyinosine [cytosol] + 2 Na+ [cytosol]
   Genes: SLC28A3
   Evidence: PMID 12856181 Closed in the default model.

3622. MAR06991
   nitrite [cytosol] <=> nitrite [extracellular]
   Rhea 28986, 28983

3623. Nitrite Dioxide Transport, Assumed Diffusion
   H+ [extracellular] + nitrite [extracellular] => H+ [cytosol] + nitrite [cytosol]
   Rhea 28982, 28979; MetaNetX MNXR101984 Closed in the default model.

3624. MAR07629, EC 3.6.3.8
   ATP [cytosol] + 2 Ca2+ [cytosol] + H2O [cytosol] => ADP [cytosol] + 2 Ca2+ [extracellular] + H+ [cytosol] + Pi [cytosol]
   Genes: ATP2C1 or ATP2B4 or ATP2C2 or ATP2B3 or ATP2B1 or ATP2A3 or ATP2B2 or ATP2A2 or ATP2A1
   MetaNetX MNXR96438 Closed in the default model.

3625. Na+/Ca2+-NH4+ Antiport
   Ca2+ [extracellular] + 4 Na+ [cytosol] + NH4+ [extracellular] => Ca2+ [cytosol] + 4 Na+ [extracellular] + NH4+ [cytosol]
   Genes: SLC24A1 or SLC24A2
   Evidence: PMID 10484410, 10662833, 11294880, 12379639, 14770312, 9478004
   MetaNetX MNXR101921 Closed in the default model.

3626. MAR07630
   Ca2+ [cytosol] + 3 Na+ [extracellular] => Ca2+ [extracellular] + 3 Na+ [cytosol]
   Genes: SLC8A3 or SLC8A2 or SLC8A1
   MetaNetX MNXR96461 Closed in the default model.

3627. Calcium (Ca+2) Transport via Diffusion (Extracellular to Cytosol)
   Ca2+ [extracellular] => Ca2+ [cytosol]
   Evidence: PMID 21749716
   MetaNetX MNXR96436 Closed in the default model.

3628. MAR07631
   Ca2+ [cytosol] + K+ [cytosol] + 4 Na+ [extracellular] => Ca2+ [extracellular] + K+ [extracellular] + 4 Na+ [cytosol]
   Genes: SLC24A1 or SLC24A4 or SLC24A2 or SLC24A3 or SLC24A5
   MetaNetX MNXR101920 Closed in the default model.

3629. MAR07632
   Ca2+ [cytosol] + 4 Na+ [extracellular] + NH3 [cytosol] => Ca2+ [extracellular] + 4 Na+ [cytosol] + NH3 [extracellular]
   Genes: SLC24A1 or SLC24A2
   MetaNetX MNXR101921 Closed in the default model.

3630. Ca ATPase, EC 3.6.3.6
   ATP [cytosol] + Ca2+ [cytosol] + H2O [cytosol] => ADP [cytosol] + Ca2+ [extracellular] + H+ [extracellular] + Pi [cytosol]
   Genes: ATP2B4 or ATP2B3 or ATP2B1 or ATP2B2
   Evidence: PMID 7876199, 8396145
   MetaNetX MNXR96438 Closed in the default model.

3631. Transport of Homocarnosine
   Ca2+ [cytosol] + H+ [extracellular] + homocarnosine [cytosol] => Ca2+ [extracellular] + H+ [cytosol] + homocarnosine [extracellular]
   Evidence: PMID 24514908 Closed in the default model.

3632. MAR07639
   D-aspartate [extracellular] + H+ [extracellular] + K+ [cytosol] + 3 Na+ [extracellular] => D-aspartate [cytosol] + H+ [cytosol] + K+ [extracellular] + 3 Na+ [cytosol]
   Genes: SLC1A3 or SLC1A6 or SLC1A1 or SLC1A2 or SLC1A7
   MetaNetX MNXR96082 Closed in the default model.

3633. MAR07640
   D-aspartate [cytosol] <=> D-aspartate [peroxisome]
   MetaNetX MNXR96081

3634. D-Aspartate Transport, Extracellular
   D-aspartate [cytosol] <=> D-aspartate [extracellular]
   MetaNetX MNXR96081

3635. MAR07650
   ATP [cytosol] + estradiol-17beta 3-glucuronide [cytosol] + H2O [cytosol] => ADP [cytosol] + estradiol-17beta 3-glucuronide [extracellular] + H+ [cytosol] + Pi [cytosol]
   Genes: ABCC4
   MetaNetX MNXR97953

3636. MAR07651
   estradiol-17beta 3-glucuronide [extracellular] + HCO3- [cytosol] => estradiol-17beta 3-glucuronide [cytosol] + HCO3- [extracellular]
   Genes: SLCO1A2 or SLCO4A1 or SLCO1B3 or SLCO1B1 or SLCO1C1
   MetaNetX MNXR97952 Closed in the default model.

3637. MAR07649
   estradiol-17beta 3-glucuronide [cytosol] <=> estradiol-17beta 3-glucuronide [endoplasmic reticulum]
   Genes: SLCO1A2 or SLCO4A1 or SLCO1B3 or SLCO1B1 or SLCO1C1
   MetaNetX MNXR97954

3638. 17Beta-Estradiol 3-Glucosiduronic Acid Transport by ABCa8
   ATP [cytosol] + estradiol-17beta 3-glucuronide [extracellular] + H2O [cytosol] => ADP [cytosol] + estradiol-17beta 3-glucuronide [cytosol] + H+ [cytosol] + Pi [cytosol]
   Genes: ABCA8 Closed in the default model.

3639. MAR07666
   biotin [extracellular] + H+ [extracellular] => biotin [cytosol] + H+ [cytosol]
   Genes: SLC16A1
   MetaNetX MNXR96334

3640. MAR07665
   biotin [cytosol] <=> biotin [nucleus]
   Rhea 28461, 28458; MetaNetX MNXR96333

3641. Release of Biotin Across the Basolatral Membrane
   biotin [cytosol] => biotin [extracellular]
   Evidence: PMID 1953660, 21749321
   Rhea 28459, 28458; MetaNetX MNXR96333

3642. MAR07667
   ATP [cytosol] + biotin [extracellular] + H2O [cytosol] + 2 Na+ [extracellular] => ADP [cytosol] + biotin [cytosol] + H+ [cytosol] + 2 Na+ [cytosol] + Pi [cytosol]
   Genes: SLC5A6
   MetaNetX MNXR96336

3643. MAR09609
   biotin [extracellular] + 2 Na+ [extracellular] => biotin [cytosol] + 2 Na+ [cytosol]
   Genes: SLC5A6

3644. Biotin Transport via Sodium Symport
   ATP [cytosol] + biotin [extracellular] + H2O [cytosol] + Na+ [extracellular] => ADP [cytosol] + biotin [cytosol] + H+ [cytosol] + Na+ [cytosol] + Pi [cytosol]
   Genes: SLC5A6
   Evidence: PMID 10329687, 10334869, 12646417, 15561972, 9516450
   MetaNetX MNXR96336

3645. Biotin Uptake (Antiport)
   biotin [extracellular] + H+ [cytosol] => biotin [cytosol] + H+ [extracellular]
   Genes: SLC19A3
   Evidence: PMID 14770311, 15623830
   MetaNetX MNXR96337 Closed in the default model.

3646. MAR08015
   vitamin D3 [cytosol] => vitamin D3 [extracellular]
   MetaNetX MNXR105203

3647. MAR08076
   2 HCO3- [cytosol] + Na+ [cytosol] => 2 HCO3- [extracellular] + Na+ [extracellular]
   Genes: SLC4A7 or SLC4A4 or SLC4A9 or SLC4A5
   MetaNetX MNXR94798 Closed in the default model.

3648. MAR08077
   3 HCO3- [cytosol] + Na+ [cytosol] => 3 HCO3- [extracellular] + Na+ [extracellular]
   Genes: SLC4A7 or SLC4A4 or SLC4A9 or SLC4A5
   MetaNetX MNXR94894 Closed in the default model.

3649. MAR08364
   acetone [extracellular] + H+ [extracellular] => acetone [cytosol] + H+ [cytosol]
   Genes: SLC16A7 or SLC16A3 or SLC16A1
   MetaNetX MNXR95230

3650. MAR08365
   acetone [cytosol] + H+ [inner mitochondria] => acetone [mitochondria] + H+ [mitochondria]
   Genes: SLC16A1
   MetaNetX MNXR95230

3651. Free Diffusion
   acetone [mitochondria] => acetone [extracellular]
   Evidence: PMID 4358819

3652. MAR08635
   bilirubin [extracellular] + HCO3- [cytosol] => bilirubin [cytosol] + HCO3- [extracellular]
   Genes: SLCO1B1
   MetaNetX MNXR96261 Closed in the default model.

3653. MAR08922
   2 ATP [cytosol] + 2 H2O [cytosol] + 3 L-metanephrine [cytosol] => 2 ADP [cytosol] + 2 H+ [cytosol] + 3 L-metanephrine [extracellular] + 2 Pi [cytosol]
   MetaNetX MNXR101465

3654. Transport of Metanephrine
   L-metanephrine [extracellular] => L-metanephrine [cytosol]
   Evidence: PMID 24870542 Closed in the default model.

3655. Metanephrine Secretion via Secretory Vesicle (ATP Driven), EC 1.1.1.37
   ATP [cytosol] + H2O [cytosol] + L-metanephrine [cytosol] => ADP [cytosol] + H+ [cytosol] + L-metanephrine [extracellular] + Pi [cytosol]
   MetaNetX MNXR101465 Closed in the default model.

3656. MAR08923
   ATP [cytosol] + H2O [cytosol] + phylloquinone [extracellular] => ADP [cytosol] + H+ [cytosol] + phylloquinone [cytosol] + Pi [cytosol]
   MetaNetX MNXR102652 Closed in the default model.

3657. Transport of Vitamin K into Lymph
   phylloquinone [cytosol] => phylloquinone [extracellular]
   Evidence: PMID 18841274
   MetaNetX MNXR105205 Closed in the default model.

3658. MAR08929
   D-proline [extracellular] + H+ [extracellular] => D-proline [cytosol] + H+ [cytosol]
   Genes: SLC36A1
   MetaNetX MNXR103188 Closed in the default model.

3659. D-Proline Transport, Extracellular
   D-proline [cytosol] => D-proline [extracellular]
   MetaNetX MNXR103209 Closed in the default model.

3660. MAR08932
   HCO3- [cytosol] + prostaglandin D2 [extracellular] => HCO3- [extracellular] + prostaglandin D2 [cytosol]
   Genes: SLCO2A1
   MetaNetX MNXR103198 Closed in the default model.

3661. MAR09178
   etiocholanolone [cytosol] <=> etiocholanolone [extracellular]

3662. MAR09180
   D-ornithine [cytosol] <=> D-ornithine [extracellular]

3663. MAR09195
   creatinine [cytosol] <=> creatinine [extracellular]
   Genes: SLC22A2

3664. MAR09619
   creatinine [extracellular] + H+ [extracellular] => creatinine [cytosol] + H+ [cytosol]
   Genes: SLC47A1 or SLC47A2 Closed in the default model.

3665. MAR09649
   coproporphyrin I [cytosol] <=> coproporphyrin I [extracellular]

3666. Transport by OATP1B Carriers into Extracellular Space
   coproporphyrin I [extracellular] + HCO3- [cytosol] => coproporphyrin I [cytosol] + HCO3- [extracellular]
   Genes: SLCO1B3 or SLCO1B1
   Evidence: PMID 26383540 Closed in the default model.

3667. Transport by Atb Binding Cassette Transporter ABCc2 into Extracellular Space, EC 3.6.3.44
   ATP [cytosol] + coproporphyrin I [cytosol] + H2O [cytosol] => ADP [cytosol] + coproporphyrin I [extracellular] + H+ [cytosol] + Pi [cytosol]
   Genes: ABCC2
   Evidence: PMID 19656454 Closed in the default model.

3668. MAR09650
   coproporphyrin III [cytosol] <=> coproporphyrin III [extracellular]

3669. Transport by OATP1B Carriers into Extracellular Space, EC 3.6.3.44
   coproporphyrin III [extracellular] + HCO3- [cytosol] => coproporphyrin III [cytosol] + HCO3- [extracellular]
   Genes: SLCO1B3 or SLCO1B1 or SLCO2B1
   Evidence: PMID 26383540 Closed in the default model.

3670. Transport by Atb Binding Cassette Transporter ABCc2 into Extracellular Space
   ATP [cytosol] + coproporphyrin III [cytosol] + H2O [cytosol] => ADP [cytosol] + coproporphyrin III [extracellular] + H+ [cytosol] + Pi [cytosol]
   Genes: ABCC2 or ABCB6
   Evidence: PMID 19656454, 25573285 Closed in the default model.

3671. MAR02116
   vitamin D3 [cytosol] + H+ [inner mitochondria] => H+ [mitochondria] + vitamin D3 [mitochondria]
   Genes: FOSL1 Closed in the default model.

3672. Vitamin D3 Transport from Mitochondria
   vitamin D3 [mitochondria] => vitamin D3 [cytosol]
   MetaNetX MNXR105203 Closed in the default model.

3673. Vitamin D3 Transport in Mitochondria
   vitamin D3 [cytosol] => vitamin D3 [mitochondria]
   MetaNetX MNXR105203 Closed in the default model.

3674. MAR02127
   calcitriol [cytosol] <=> calcitriol [mitochondria]

3675. MAR02141, EC 1.14.13.126
   calcitriol + H+ + NADPH + O2 => calcitetrol + H2O + NADP+  (mitochondria)
   Genes: CYP24A1
   KEGG R09515

3676. MAR04743
   5-aminolevulinate [cytosol] => 5-aminolevulinate [mitochondria]
   Rhea 64819, 64816; MetaNetX MNXR95062 Closed in the default model.

3677. MAR06332
   ATP [mitochondria] + dADP [cytosol] => ATP [cytosol] + dADP [mitochondria]
   Genes: SLC25A19
   Evidence: PMID 14598172
   MetaNetX MNXR97631

3678. MAR07804
   dADP [mitochondria] + dCDP [cytosol] <=> dADP [cytosol] + dCDP [mitochondria]
   Genes: SLC25A19
   MetaNetX MNXR97628

3679. MAR06335
   ADP [mitochondria] + dADP [cytosol] => ADP [cytosol] + dADP [mitochondria]
   Genes: SLC25A19
   Evidence: PMID 14598172
   MetaNetX MNXR97630

3680. MAR07806
   dADP [mitochondria] + dGDP [cytosol] <=> dADP [cytosol] + dGDP [mitochondria]
   Genes: SLC25A19
   MetaNetX MNXR97629

3681. MAR07812
   dADP [cytosol] + dUDP [mitochondria] <=> dADP [mitochondria] + dUDP [cytosol]
   Genes: SLC25A19
   MetaNetX MNXR97634

3682. MAR07820
   dADP [cytosol] + dTDP [mitochondria] <=> dADP [mitochondria] + dTDP [cytosol]
   Genes: SLC25A19
   MetaNetX MNXR97642

3683. MAR07831
   dADP [mitochondria] + dUTP [cytosol] => dADP [cytosol] + dUTP [mitochondria]
   Genes: SLC25A19
   MetaNetX MNXR97653

3684. MAR07838
   dADP [mitochondria] + dTTP [cytosol] => dADP [cytosol] + dTTP [mitochondria]
   Genes: SLC25A19
   MetaNetX MNXR97662

3685. MAR07844
   dADP [mitochondria] + dCTP [cytosol] => dADP [cytosol] + dCTP [mitochondria]
   Genes: SLC25A19
   MetaNetX MNXR97667

3686. MAR07847
   dADP [mitochondria] + dGTP [cytosol] => dADP [cytosol] + dGTP [mitochondria]
   Genes: SLC25A19
   MetaNetX MNXR97672

3687. MAR07854
   dADP [mitochondria] + dATP [cytosol] => dADP [cytosol] + dATP [mitochondria]
   Genes: SLC25A19
   MetaNetX MNXR97175

3688. MAR07808
   dTDP [cytosol] + dUDP [mitochondria] <=> dTDP [mitochondria] + dUDP [cytosol]
   Genes: SLC25A19
   MetaNetX MNXR97632

3689. MAR07818
   dGDP [cytosol] + dTDP [mitochondria] <=> dGDP [mitochondria] + dTDP [cytosol]
   Genes: SLC25A19
   MetaNetX MNXR97641

3690. MAR07810
   dGDP [cytosol] + dUDP [mitochondria] <=> dGDP [mitochondria] + dUDP [cytosol]
   Genes: SLC25A19
   MetaNetX MNXR97633

3691. MAR07824
   dCDP [mitochondria] + dGDP [cytosol] <=> dCDP [cytosol] + dGDP [mitochondria]
   Genes: SLC25A19
   MetaNetX MNXR97644

3692. MAR07814
   dCDP [cytosol] + dUDP [mitochondria] <=> dCDP [mitochondria] + dUDP [cytosol]
   Genes: SLC25A19
   MetaNetX MNXR97635

3693. MAR07822
   dCDP [cytosol] + dTDP [mitochondria] <=> dCDP [mitochondria] + dTDP [cytosol]
   Genes: SLC25A19
   MetaNetX MNXR97643

3694. MAR07830
   dATP [cytosol] + dCDP [mitochondria] => dATP [mitochondria] + dCDP [cytosol]
   Genes: SLC25A19
   MetaNetX MNXR97652

3695. MAR07825
   ADP [mitochondria] + dCDP [cytosol] => ADP [cytosol] + dCDP [mitochondria]
   Genes: SLC25A19
   MetaNetX MNXR97646

3696. MAR07832
   dCDP [mitochondria] + dUTP [cytosol] => dCDP [cytosol] + dUTP [mitochondria]
   Genes: SLC25A19
   MetaNetX MNXR97654

3697. MAR07826
   ATP [mitochondria] + dCDP [cytosol] => ATP [cytosol] + dCDP [mitochondria]
   Genes: SLC25A19
   MetaNetX MNXR97647

3698. MAR07840
   dCDP [mitochondria] + dTTP [cytosol] => dCDP [cytosol] + dTTP [mitochondria]
   Genes: SLC25A19
   MetaNetX MNXR97664

3699. MAR07841
   dCDP [mitochondria] + dCTP [cytosol] => dCDP [cytosol] + dCTP [mitochondria]
   Genes: SLC25A19
   MetaNetX MNXR97204

3700. MAR07852
   dCDP [mitochondria] + dGTP [cytosol] => dCDP [cytosol] + dGTP [mitochondria]
   Genes: SLC25A19
   MetaNetX MNXR97676

3701. MAR07815
   ATP [mitochondria] + dTDP [cytosol] => ATP [cytosol] + dTDP [mitochondria]
   Genes: SLC25A19
   MetaNetX MNXR97639

3702. MAR07827
   dTDP [mitochondria] + dUTP [cytosol] => dTDP [cytosol] + dUTP [mitochondria]
   Genes: SLC25A19
   MetaNetX MNXR97649

3703. MAR07816
   ADP [mitochondria] + dTDP [cytosol] => ADP [cytosol] + dTDP [mitochondria]
   Genes: SLC25A19
   MetaNetX MNXR97640

3704. MAR07836
   dTDP [mitochondria] + dTTP [cytosol] => dTDP [cytosol] + dTTP [mitochondria]
   Genes: SLC25A19
   MetaNetX MNXR97660

3705. MAR07856
   dTDP [cytosol] => dTDP [nucleus]
   MetaNetX MNXR97803 Closed in the default model.

3706. MAR07848
   dATP [cytosol] + dTDP [mitochondria] => dATP [mitochondria] + dTDP [cytosol]
   Genes: SLC25A19
   MetaNetX MNXR97673

3707. MAR07850
   dGTP [cytosol] + dTDP [mitochondria] => dGTP [mitochondria] + dTDP [cytosol]
   Genes: SLC25A19
   MetaNetX MNXR97675

3708. MAR06334
   ATP [mitochondria] + dUDP [cytosol] => ATP [cytosol] + dUDP [mitochondria]
   Genes: SLC25A19
   Evidence: PMID 14598172
   MetaNetX MNXR97637

3709. MAR07828
   dUDP [mitochondria] + dUTP [cytosol] => dUDP [cytosol] + dUTP [mitochondria]
   Genes: SLC25A19
   MetaNetX MNXR97650

3710. MAR06337
   ADP [mitochondria] + dUDP [cytosol] => ADP [cytosol] + dUDP [mitochondria]
   Genes: SLC25A19
   Evidence: PMID 14598172
   MetaNetX MNXR97636

3711. MAR07835
   dTTP [cytosol] + dUDP [mitochondria] => dTTP [mitochondria] + dUDP [cytosol]
   Genes: SLC25A19
   MetaNetX MNXR97659

3712. MAR07858
   dUDP [cytosol] => dUDP [nucleus]
   MetaNetX MNXR97812 Closed in the default model.

3713. MAR07839
   dATP [cytosol] + dUDP [mitochondria] => dATP [mitochondria] + dUDP [cytosol]
   Genes: SLC25A19
   MetaNetX MNXR97663

3714. MAR07842
   dCTP [cytosol] + dUDP [mitochondria] => dCTP [mitochondria] + dUDP [cytosol]
   Genes: SLC25A19
   MetaNetX MNXR97665

3715. MAR07849
   dGTP [cytosol] + dUDP [mitochondria] => dGTP [mitochondria] + dUDP [cytosol]
   Genes: SLC25A19
   MetaNetX MNXR97674

3716. MAR07829
   dGDP [mitochondria] + dUTP [cytosol] => dGDP [cytosol] + dUTP [mitochondria]
   Genes: SLC25A19
   MetaNetX MNXR97651

3717. MAR06333
   ATP [mitochondria] + dGDP [cytosol] => ATP [cytosol] + dGDP [mitochondria]
   Genes: SLC25A19
   Evidence: PMID 14598172
   MetaNetX MNXR97648

3718. MAR07837
   dGDP [mitochondria] + dTTP [cytosol] => dGDP [cytosol] + dTTP [mitochondria]
   Genes: SLC25A19
   MetaNetX MNXR97661

3719. MAR06336
   ADP [mitochondria] + dGDP [cytosol] => ADP [cytosol] + dGDP [mitochondria]
   Genes: SLC25A19
   Evidence: PMID 14598172
   MetaNetX MNXR106294

3720. MAR07843
   dCTP [cytosol] + dGDP [mitochondria] => dCTP [mitochondria] + dGDP [cytosol]
   Genes: SLC25A19
   MetaNetX MNXR97666

3721. MAR07851
   dGDP [mitochondria] + dGTP [cytosol] => dGDP [cytosol] + dGTP [mitochondria]
   Genes: SLC25A19
   MetaNetX MNXR97327

3722. MAR07853
   dATP [cytosol] + dGDP [mitochondria] => dATP [mitochondria] + dGDP [cytosol]
   Genes: SLC25A19
   MetaNetX MNXR97677

3723. MAR09179
   D-ornithine [cytosol] <=> D-ornithine [peroxisome]

3724. Transport of Ornithine, Peroxisomal
   D-ornithine [peroxisome] + H+ [cytosol] => D-ornithine [cytosol] + H+ [peroxisome]
   Evidence: PMID 12807890 Closed in the default model.

3725. Transport of Ornithine, Extracellular Space
   D-ornithine [cytosol] + H+ [extracellular] => D-ornithine [extracellular] + H+ [cytosol]
   Evidence: PMID 12807890 Closed in the default model.

3726. MAR05424
   N-acetylneuraminate [cytosol] <=> N-acetylneuraminate [nucleus]
   Rhea 28994, 28991; MetaNetX MNXR95292

3727. MAR08828
   PI pool [cytosol] <=> PI pool [nucleus]
   MetaNetX MNXR102336

3728. MAR08894
   GMP [cytosol] => GMP [nucleus]
   MetaNetX MNXR100386 Closed in the default model.

3729. MAR07196
   H+ [cytosol] + N-acetylneuraminate [cytosol] <=> H+ [lysosome] + N-acetylneuraminate [lysosome]
   Genes: SLC17A5
   Rhea 28990, 28987; MetaNetX MNXR95291

3730. MAR07727
   GMP [cytosol] => GMP [lysosome] Closed in the default model.

3731. MAR07331
   GMP [cytosol] <=> GMP [Golgi apparatus]
   MetaNetX MNXR100386

3732. MAR07733
   GDP-L-fucose [cytosol] + GMP [Golgi apparatus] <=> GDP-L-fucose [Golgi apparatus] + GMP [cytosol]
   Genes: SLC35C1
   MetaNetX MNXR100089

3733. MAR01672
   7alpha-hydroxycholest-4-en-3-one [cytosol] => 7alpha-hydroxycholest-4-en-3-one [endoplasmic reticulum]
   Evidence: PMID 12543708
   MetaNetX MNXR105234 Closed in the default model.

3734. Active Transport
   7alpha-hydroxycholest-4-en-3-one [endoplasmic reticulum] + ATP [endoplasmic reticulum] + H2O [endoplasmic reticulum] => 7alpha-hydroxycholest-4-en-3-one [cytosol] + ADP [endoplasmic reticulum] + H+ [endoplasmic reticulum] + Pi [endoplasmic reticulum]
   Evidence: PMID 12543708
   MetaNetX MNXR105427 Closed in the default model.

3735. Transport of 7Alpha-Hydroxycholest-4-En-3-One, Active Transport
   7alpha-hydroxycholest-4-en-3-one [cytosol] + ATP [cytosol] + H2O [cytosol] => ADP [cytosol] + H+ [cytosol] + Pi [cytosol] + 7alpha-hydroxycholest-4-en-3-one [extracellular]
   Genes: ABCB11 or ABCC3 or ABCC11
   Evidence: PMID 19498215 Closed in the default model.

3736. Transport of 7Alpha-Hydroxycholest-4-En-3-One, Sodium Symport
   7alpha-hydroxycholest-4-en-3-one [cytosol] + Na+ [cytosol] => Na+ [extracellular] + 7alpha-hydroxycholest-4-en-3-one [extracellular]
   Genes: SLC10A1
   Evidence: PMID 19498215 Closed in the default model.

3737. MAR05203
   apoB100 [cytosol] => apoB100 [endoplasmic reticulum]
   Evidence: PMID 12006608 Closed in the default model.

3738. MAR05211
   apoE [cytosol] => apoE [endoplasmic reticulum]
   Evidence: PMID 12006608 Closed in the default model.

3739. MAR09177
   etiocholanolone [cytosol] <=> etiocholanolone [endoplasmic reticulum]

3740. Transport of 3Alpha-Hydroxy-5Beta-Androstan-17-One, Endoplasmatic Reticulum
   ATP [cytosol] + etiocholanolone [endoplasmic reticulum] + H2O [cytosol] => ADP [cytosol] + etiocholanolone [cytosol] + H+ [cytosol] + Pi [cytosol]
   Evidence: PMID 15290871 Closed in the default model.

3741. Transport of 3Alpha-Hydroxy-5Beta-Androstan-17-One, Extracellular
   ATP [cytosol] + etiocholanolone [cytosol] + H2O [cytosol] => ADP [cytosol] + etiocholanolone [extracellular] + H+ [cytosol] + Pi [cytosol]
   Genes: ABCB1
   Evidence: PMID 15290871

3742. Transport of Pristanoyl Coenzyme A, Peroxisomal
   Pristanoyl Coenzyme A [peroxisome] => Pristanoyl Coenzyme A [cytosol]
   MetaNetX MNXR103184 Closed in the default model.

3743. Transport of Pristanoylcoa from Cytosol to Peroxisomes.
   ATP [cytosol] + H2O [cytosol] + Pristanoyl Coenzyme A [cytosol] => ADP [cytosol] + H+ [cytosol] + Pi [cytosol] + Pristanoyl Coenzyme A [peroxisome]
   Genes: ABCD3
   Evidence: PMID 11356164
   MetaNetX MNXR103183

3744. Phosphatidylserine Flippase
   ATP [cytosol] + H2O [cytosol] + PS-LD pool [extracellular] => ADP [cytosol] + H+ [cytosol] + Pi [cytosol] + PS-LD pool [cytosol]
   Genes: ATP8A1 or ATP10A
   Evidence: PMID 10198212, 10856717, 11353404
   MetaNetX MNXR103247

3745. Phosphatidylserine Flippase
   ATP [cytosol] + H2O [cytosol] + PS-LD pool [cytosol] => ADP [cytosol] + H+ [cytosol] + Pi [cytosol] + PS-LD pool [mitochondria]
   Genes: ATP8A1 or ATP10A
   Evidence: PMID 10198212, 10856717, 11353404
   MetaNetX MNXR103249

3746. Transport of Phosphatidylserine, EC 2.7.8.8
   PS-LD pool [extracellular] <=> PS-LD pool [cytosol]
   MetaNetX MNXR103316

3747. Phosphatidylserine Transport by ABCa1
   ATP [cytosol] + H2O [cytosol] + PS-LD pool [cytosol] => ADP [cytosol] + H+ [cytosol] + Pi [cytosol] + PS-LD pool [extracellular]
   Genes: ABCA1

3748. Cholesterol Ester Transporter
   cholesterol-ester pool [extracellular] <=> cholesterol-ester pool [cytosol]
   Evidence: PMID 12840657
   MetaNetX MNXR105236

3749. Transport of Cholesterol Ester
   cholesterol-ester pool [cytosol] => cholesterol-ester pool [extracellular] Closed in the default model.

3750. Free Diffusion
   HCO3- [cytosol] => HCO3- [mitochondria]
   Evidence: PMID 911815
   Rhea 28698, 28695; MetaNetX MNXR100484 Closed in the default model.

3751. Release of B12 by SIMPle Diffusion
   cobamide-coenzyme [cytosol] => cobamide-coenzyme [extracellular]
   MetaNetX MNXR96480 Closed in the default model.

3752. Transport of Adenosylcobalamin into the Intestine
   cobamide-coenzyme [extracellular] => cobamide-coenzyme [cytosol]
   Genes: CUBN and CBLIF and AMN
   Evidence: PMID 19832808 Closed in the default model.

3753. Transport of Glycylproline by the Apical Pept1 Amino Acid Transporters
   H+ [extracellular] + Glycylproline [extracellular] => H+ [cytosol] + Glycylproline [cytosol]
   Genes: SLC15A1
   Evidence: PMID 7858848, 14965252, 14977407, 10330047
   MetaNetX MNXR100359 Closed in the default model.

3754. Transport of Glycylproline
   Glycylproline [cytosol] <=> Glycylproline [extracellular]
   Evidence: PMID 24870542

3755. Transport of Leucylleucine by the Apical Pept1 Amino Acid Transporters
   H+ [extracellular] + Leucylleucine [extracellular] => H+ [cytosol] + Leucylleucine [cytosol]
   Genes: SLC15A1
   Evidence: PMID 7858848, 14965252, 14977407, 10330047
   MetaNetX MNXR101051 Closed in the default model.

3756. Transport of Leucylleucine, Reversible
   Leucylleucine [cytosol] <=> Leucylleucine [extracellular]
   Evidence: PMID 24870542

3757. Transport of Prolylglycine by the Apical Pept1 Amino Acid Transporters
   H+ [extracellular] + L-Prolinylglycine [extracellular] => H+ [cytosol] + L-Prolinylglycine [cytosol]
   Genes: SLC15A1
   Evidence: PMID 7858848, 14965252, 14977407, 10330047
   MetaNetX MNXR103189 Closed in the default model.

3758. Transport of Prolylglycine
   L-Prolinylglycine [cytosol] <=> L-Prolinylglycine [extracellular]
   Evidence: PMID 24870542

3759. Vitamin Transport by ABCa4
   ATP [cytosol] + H2O [cytosol] + retinal [extracellular] => ADP [cytosol] + H+ [cytosol] + Pi [cytosol] + retinal [cytosol]
   Genes: ABCA4 Closed in the default model.

3760. Transport of Retinal
   retinal [cytosol] <=> retinal [extracellular]
   Evidence: PMID 24870542

3761. Transport of O-Propanoylcarnitine
   Na+ [cytosol] + O-propanoylcarnitine [cytosol] => Na+ [extracellular] + O-propanoylcarnitine [extracellular]
   Genes: SLC22A5

3762. Transport of O-Propanoylcarnitine
   O-propanoylcarnitine [extracellular] => O-propanoylcarnitine [cytosol] Closed in the default model.

3763. Transport of O-Propanoylcarnitine, Sodium Symport
   O-propanoylcarnitine [cytosol] => O-propanoylcarnitine [extracellular] Closed in the default model.

3764. Transport of 6Z,9Z-Octadecadienoylcarnitine
   (6Z,9Z)-octadecadienoylcarnitine [cytosol] + Na+ [cytosol] => Na+ [extracellular] + (6Z,9Z)-octadecadienoylcarnitine [extracellular]
   Genes: SLC22A5

3765. Transport of 6Z,9Z-Octadecadienoylcarnitine
   (6Z,9Z)-octadecadienoylcarnitine [extracellular] <=> (6Z,9Z)-octadecadienoylcarnitine [cytosol]

3766. Transport of L-Oleoylcarnitine
   Na+ [cytosol] + octadecenoylcarnitine(5) [cytosol] => Na+ [extracellular] + octadecenoylcarnitine(5) [extracellular]
   Genes: SLC22A5

3767. Transport of L-Oleoylcarnitine
   octadecenoylcarnitine(5) [extracellular] <=> octadecenoylcarnitine(5) [cytosol]

3768. Transport of O-Octadecanoyl-R-Carnitine
   Na+ [cytosol] + stearoylcarnitine [cytosol] => Na+ [extracellular] + stearoylcarnitine [extracellular]
   Genes: SLC22A5

3769. Transport of O-Octadecanoyl-R-Carnitine
   stearoylcarnitine [extracellular] <=> stearoylcarnitine [cytosol]

3770. Transport of Palmitoleoyl-Carnitine
   Na+ [cytosol] + palmitoleoyl-carnitine [cytosol] => Na+ [extracellular] + palmitoleoyl-carnitine [extracellular]
   Genes: SLC22A5

3771. Transport of Palmitoleoyl-Carnitine
   palmitoleoyl-carnitine [extracellular] <=> palmitoleoyl-carnitine [cytosol]

3772. Transport of Elaidic Carnitine, Sodium Symport, EC 3.1.1.4
   (9E)-octadecenoylcarnitine [cytosol] + Na+ [cytosol] => Na+ [extracellular] + (9E)-octadecenoylcarnitine [extracellular] Closed in the default model.

3773. Transport of Elaidic Carnitine
   (9E)-octadecenoylcarnitine [extracellular] => (9E)-octadecenoylcarnitine [cytosol] Closed in the default model.

3774. Transport of Elaidic Carnitine by Diffusion
   (9E)-octadecenoylcarnitine [cytosol] => (9E)-octadecenoylcarnitine [extracellular] Closed in the default model.

3775. Transport of Tetradecanoyl Carnitine, Sodium Symport, EC 3.1.1.4
   Na+ [cytosol] + tetradecenoylcarnitine(5) [cytosol] => Na+ [extracellular] + tetradecenoylcarnitine(5) [extracellular] Closed in the default model.

3776. Transport of Tetradecanoyl Carnitine
   tetradecenoylcarnitine(5) [extracellular] <=> tetradecenoylcarnitine(5) [cytosol]

3777. Transport of 12-Hydroperoxyeicosa-5, 8, 10, 14-Tetraenoate, by FATP, EC 3.1.1.4
   12(S)-HPETE [cytosol] + ATP [cytosol] + H2O [cytosol] => 12(S)-HPETE [extracellular] + ADP [cytosol] + H+ [cytosol] + Pi [cytosol]
   Evidence: PMID 9831619, 5555776, 23104810 Closed in the default model.

3778. Transport of 12-Hydroperoxyeicosa-5, 8, 10, 14-Tetraenoate, by Diffusion
   12(S)-HPETE [extracellular] => 12(S)-HPETE [cytosol]
   Evidence: PMID 17494091, 17164132, 8593700

3779. Transport of 15(S)-HPETE, Active Transport, EC 3.1.1.4
   15(S)-HPETE [cytosol] + ATP [cytosol] + H2O [cytosol] => ADP [cytosol] + H+ [cytosol] + Pi [cytosol] + 15(S)-HPETE [extracellular]
   Evidence: PMID 23104810 Closed in the default model.

3780. Transport of 15(S)-HPETE, Diffusion
   15(S)-HPETE [extracellular] => 15(S)-HPETE [cytosol]
   Evidence: PMID 17494091, 17164132, 8593700

3781. Transport of 5-Amino-4-Oxopentanoate, Proton Symport, EC 3.1.1.4
   5-aminolevulinate [cytosol] + 2 H+ [cytosol] => 2 H+ [extracellular] + 5-aminolevulinate [extracellular]
   Evidence: PMID 11752223 Closed in the default model.

3782. 5-Aminolevulinate Transport in via Proton Symport
   H+ [extracellular] + 5-aminolevulinate [extracellular] => 5-aminolevulinate [cytosol] + H+ [cytosol]
   Evidence: PMID 21749716
   MetaNetX MNXR95061

3783. Transport of 11, 12-EET, FATP
   11,12-EET [cytosol] + ATP [cytosol] + H2O [cytosol] => ADP [cytosol] + H+ [cytosol] + Pi [cytosol] + 11,12-EET [extracellular]
   Evidence: PMID 23104810 Closed in the default model.

3784. Transport of 11, 12-EET, Diffusion
   11,12-EET [extracellular] => 11,12-EET [cytosol]
   Evidence: PMID 17494091, 17164132, 8593700

3785. Transport of 14, 15-EET, Active Transport
   14,15-EET [cytosol] + ATP [cytosol] + H2O [cytosol] => ADP [cytosol] + H+ [cytosol] + Pi [cytosol] + 14,15-EET [extracellular]
   Evidence: PMID 9831619, 5555776, 23104810 Closed in the default model.

3786. Transport of 14, 15-EET, Diffusion
   14,15-EET [extracellular] => 14,15-EET [cytosol]
   Evidence: PMID 17494091, 17164132, 8593700

3787. Transport of 12S-HHT, FATP
   12(S)-HHT [cytosol] + ATP [cytosol] + H2O [cytosol] => ADP [cytosol] + H+ [cytosol] + Pi [cytosol] + 12(S)-HHT [extracellular]
   Evidence: PMID 24653705, 9831619, 5555776, 23104810

3788. Transport of 12S-HHT by Diffusion
   12(S)-HHT [extracellular] => 12(S)-HHT [cytosol]
   Evidence: PMID 17494091, 17164132, 8593700 Closed in the default model.

3789. Transport of 15-Hydroxy- (8Z, 11Z, 13E)-Eicosatrienoate, Active Transport
   15(S)-HETrE [cytosol] + ATP [cytosol] + H2O [cytosol] => ADP [cytosol] + H+ [cytosol] + Pi [cytosol] + 15(S)-HETrE [extracellular]
   Evidence: PMID 24653705, 9831619, 5555776, 23104810

3790. Transport of 15-Hydroxy- (8Z, 11Z, 13E)-Eicosatrienoate, Active
   ATP [cytosol] + H2O [cytosol] + 15(S)-HETrE [extracellular] => 15(S)-HETrE [cytosol] + ADP [cytosol] + H+ [cytosol] + Pi [cytosol]
   Genes: SLC27A5 or SLC27A6 or SLC27A1 or SLC27A2 or SLC27A3 or SLC27A4
   Evidence: PMID 16868315, 17901542, 16357361, 17495600 Closed in the default model.